A KEGG organism pathway
Organism: Bacillus thuringiensis serovar kurstaki YBT-1520 (Prokaryotes > Bacteria > Bacilli > Bacillus)
Derived from the reference map by orthology, which does not show that the pathway is active here.
Only part of this genome's gene assignments is listed here.

## Reaction sequence 1
1. L-Aspartate => 4-Phospho-L-aspartate. ATP + L-Aspartate <=> ADP + 4-Phospho-L-aspartate (R00480, EC 2.7.2.4). Catalysed by aspartate kinase: YBT1520_09940, YBT1520_20185.
2. 4-Phospho-L-aspartate => L-Aspartate 4-semialdehyde. L-Aspartate 4-semialdehyde + Orthophosphate + NADP+ <=> 4-Phospho-L-aspartate + NADPH + H+ (R02291, EC 1.2.1.11). Catalysed by aspartate-semialdehyde dehydrogenase: YBT1520_12965, YBT1520_20190.
3. L-Aspartate 4-semialdehyde <=> L-Homoserine. L-Homoserine + NAD+ <=> L-Aspartate 4-semialdehyde + NADH + H+ (R01773, EC 1.1.1.3). Catalysed by homoserine dehydrogenase: YBT1520_10615, YBT1520_16750, YBT1520_28820. Alternatively: L-Homoserine + NADP+ <=> L-Aspartate 4-semialdehyde + NADPH + H+ (R01775, EC 1.1.1.3). Catalysed by homoserine dehydrogenase: YBT1520_10615, YBT1520_16750, YBT1520_28820.
4. L-Homoserine => O-Phospho-L-homoserine. ATP + L-Homoserine <=> ADP + O-Phospho-L-homoserine (R01771, EC 2.7.1.39). Catalysed by homoserine kinase: YBT1520_10625.
5. O-Phospho-L-homoserine => L-Threonine. O-Phospho-L-homoserine + H2O <=> L-Threonine + Orthophosphate (R01466, EC 4.2.3.1). Catalysed by threonine synthase: YBT1520_10620.

## Reaction sequence 2 (genes listed for only part of it)
1. 3-Phospho-D-glycerate <=> 3-Phosphonooxypyruvate. 3-Phospho-D-glycerate + NAD+ <=> 3-Phosphonooxypyruvate + NADH + H+ (R01513, EC 1.1.1.95). Catalysed by D-3-phosphoglycerate dehydrogenase / 2-oxoglutarate reductase: YBT1520_13545.
2. 3-Phosphonooxypyruvate <=> O-Phospho-L-serine. O-Phospho-L-serine + 2-Oxoglutarate <=> 3-Phosphonooxypyruvate + L-Glutamate (R04173, EC 2.6.1.52). Catalysed by phosphoserine aminotransferase: YBT1520_13540.
3. O-Phospho-L-serine => L-Serine. Reaction R00582.

## Reaction sequence 3 (genes listed for only part of it)
1. Glycine + Lipoylprotein => [Protein]-S8-aminomethyldihydrolipoyllysine + CO2. Reaction R03425.
2. [Protein]-S8-aminomethyldihydrolipoyllysine + Tetrahydrofolate <=> Dihydrolipoylprotein + 5,10-Methylenetetrahydrofolate + Ammonia (R04125, EC 2.1.2.10). Catalysed by glycine cleavage system T protein (aminomethyltransferase): gcvT (YBT1520_22475).
3. Dihydrolipoylprotein => Lipoylprotein. Dihydrolipoylprotein + NAD+ <=> Lipoylprotein + NADH + H+ (R03815, EC 1.8.1.4). Catalysed by dihydrolipoyl dehydrogenase: acoL (YBT1520_15880), YBT1520_21080, YBT1520_22140.
4. From the substrate of step 2: Glycine + Tetrahydrofolate => Ammonia + 5,10-Methylenetetrahydrofolate. Glycine + Tetrahydrofolate + NAD+ <=> 5,10-Methylenetetrahydrofolate + Ammonia + CO2 + NADH + H+ (R01221, EC 1.4.1.27). Catalysed by dihydrolipoyl dehydrogenase: acoL, YBT1520_21080, YBT1520_22140; glycine cleavage system T protein (aminomethyltransferase): gcvT.

## Further reactions
- Glycine <=> L-Serine. 5,10-Methylenetetrahydrofolate + Glycine + H2O <=> Tetrahydrofolate + L-Serine (R00945, EC 2.1.2.1). Catalysed by glycine hydroxymethyltransferase: glyA (YBT1520_28330).
- L-Serine => Pyruvate. L-Serine <=> Pyruvate + Ammonia (R00220, EC 4.3.1.17). Catalysed by L-serine dehydratase: YBT1520_17300, YBT1520_17305, YBT1520_22005, YBT1520_22010.
- L-Cystathionine <=> L-Cysteine. L-Cystathionine + H2O <=> L-Cysteine + Ammonia + 2-Oxobutanoate (R01001, EC 4.4.1.1). Catalysed by cystathionine gamma-lyase / homocysteine desulfhydrase: YBT1520_23210.
- L-2,4-Diaminobutanoate => 1,3-Diaminopropane. L-2,4-Diaminobutanoate <=> 1,3-Diaminopropane + CO2 (R07650, EC 4.1.1.86). Catalysed by L-2,4-diaminobutyrate decarboxylase: YBT1520_30349.
- L-Serine <=> D-Serine (R00589, EC 5.1.1.10). Catalysed by amino-acid racemase: YBT1520_12035, YBT1520_25090.
- L-Serine => L-Tryptophan. L-Serine + Indoleglycerol phosphate <=> L-Tryptophan + D-Glyceraldehyde 3-phosphate + H2O (R02722, EC 4.2.1.20). Catalysed by tryptophan synthase alpha chain: trpA (YBT1520_07305).
- D-Glycerate <=> Hydroxypyruvate. D-Glycerate + NAD+ <=> Hydroxypyruvate + NADH + H+ (R01388, EC 1.1.1.81). Catalysed by glyoxylate/hydroxypyruvate/2-ketogluconate reductase: YBT1520_25765.
- D-Glycerate <=> Hydroxypyruvate. D-Glycerate + NADP+ <=> Hydroxypyruvate + NADPH + H+ (R01392, EC 1.1.1.79, 1.1.1.81). Catalysed by glyoxylate/hydroxypyruvate/2-ketogluconate reductase: YBT1520_25765.
- 2-Phospho-D-glycerate <=> 3-Phospho-D-glycerate (R01518, EC 5.4.2.11, 5.4.2.12). Catalysed by 2,3-bisphosphoglycerate-dependent phosphoglycerate mutase: YBT1520_09615, YBT1520_11170, gpmA (YBT1520_13240), YBT1520_19920, YBT1520_26450; 2,3-bisphosphoglycerate-independent phosphoglycerate mutase: YBT1520_27120.

Name of this pathway: Glycine, serine and threonine metabolism - Bacillus thuringiensis serovar kurstaki YBT-1520
KEGG pathway bthr00260
Class: Metabolism > Amino acid metabolism

## Modules complete in this genome
- Threonine biosynthesis, aspartate => homoserine => threonine (M00018)
